pyrimidine ribonucleosides salvage II in an organism or community that the file does not name
Subsystem of Prokaryote_Universal (emmamglass/reconstructor), a genome-scale metabolic model of an organism or community that the file does not name. It holds 3 reactions.
The model file names no subsystems; reactions are grouped by the subsystem or pathway that their identifiers have in BiGG, VMH, KEGG or MetaCyc, so a group may be only a fragment of its pathway.

- H2O + H+ + Cytidine ⇌ NH3 + Uridine in the cytosol. Cytidine Deaminase (EC 3.5.4.5), no gene assigned.
- H2O + Uridine ⇌ Uracil + (2R,3R,4R)-2,3,4,5-tetrahydroxypentanal in the cytosol. Uridine nucleosidase (EC 3.2.2.3), no gene assigned.
- H2O + Uridine ⇌ Uracil + (2R,3R,4R)-2,3,4,5-tetrahydroxypentanal in the cytosol. Uridine nucleosidase (EC 3.2.2.3), no gene assigned.